Carbapenem biosynthesis - Janthinobacterium sp. Marseille
KEGG pathway mms00332
Organism: Janthinobacterium sp. Marseille (Prokaryotes > Bacteria > Betaproteobacteria > Janthinobacterium)
Projected from a reference pathway through KEGG orthologs, so not all of it need apply to this organism.
Only part of this genome's gene assignments is listed here.
Class: Metabolism > Biosynthesis of other secondary metabolites

Carbapenems are broad-spectrum beta-lactam antibiotics, which are often considered as the antibiotics of last resort. A naturally occurring carbapenem, thienamycin, was first discovered in Streptomyces cattleya. This diagram shows how a simple carbapenem, carbapenem-3-carboxylate, is synthesized from malonyl-CoA and pyrroline-5-carboxylate. For structurally complex carbapenems, such as thienamycin, olivanic acid, epi-thienamycin and carbapenems of the OA-6129 group, uncertainty remains about the mechanism and timing for the inversion of the C-5 carbapenam bridgehead, the desaturation of the C-2/C-3 bond and the attachment of the C-2 and C-6 side chains.

## Reactions
L-Glutamate => L-Glutamyl 5-phosphate. ATP + L-Glutamate <=> ADP + L-Glutamyl 5-phosphate (R00239, EC 2.7.2.11). Catalysed by glutamate 5-kinase: proB (mma_2991).
L-Glutamyl 5-phosphate => L-Glutamate 5-semialdehyde. L-Glutamate 5-semialdehyde + Orthophosphate + NADP+ <=> L-Glutamyl 5-phosphate + NADPH + H+ (R03313, EC 1.2.1.41). Catalysed by glutamate-5-semialdehyde dehydrogenase: proA (mma_2899).
